One subsystem of Model Exported from COBRA Toolbox (emilpaulitz/PCM), a genome-scale metabolic model of an organism or community that the file does not name: 6 reactions and 3 genes.

1. 4-(2-carboxyphenyl)-4-oxobutanoyl-CoA dehydratase (cyclizing), EC 4.1.3.36
   2-Succinylbenzoyl-CoA -> H2O, water + 1,4-Dihydroxy-2-naphthoyl-CoA  (chloroplast)
   Note: Evidence and GPR from Uniprot or BRENDA

2. 1,4-dihydroxy-2-naphthoyl-CoA hydrolase, EC 3.1.2.28
   H2O, water + 1,4-Dihydroxy-2-naphthoyl-CoA <-> CoA + 4 H+, proton + 1,4-Dihydroxy-2-naphthoate  (chloroplast)

3. chorismate hydroxymutase, EC 5.4.4.2
   2 H+, proton + Chorismate <-> Isochorismate  (chloroplast)
   Genes: At1g18870 or At1g74710

4. 2-succinyl-5-enolpyruvyl-6-hydroxy-3-cyclohexene-1-carboxylate synthase, EC 2.2.1.9
   alpha-Ketoglutarate, 2-Oxoglutarate + 2 H+, proton + Isochorismate -> CO2, carbon dioxide + 2-Succinyl-5-enolpyruvyl-6-hydroxy-3-cyclohexene-1-carboxylate  (chloroplast)
   Genes: At1g68890/At1g68900
   Note: Imported from aragem model, gpr from Uniprot

5. 2-succinyl-6-hydroxy-2,4-cyclohexadiene-1-carboxylate synthase, EC 4.2.99.20
   2-Succinyl-5-enolpyruvyl-6-hydroxy-3-cyclohexene-1-carboxylate -> Pyruvate + H+, proton + (1R,6R)-6-Hydroxy-2-succinylcyclohexa-2,4-diene-1-carboxylate  (chloroplast)
   Genes: At1g68890/At1g68900
   Note: Imported from aragem model, gpr from Uniprot

6. (1R,6R)-6-hydroxy-2-succinylcyclohexa-2,4-diene-1-carboxylate hydrolyase (2-succinylbenzoate-forming), EC 4.2.1.113
   (1R,6R)-6-Hydroxy-2-succinylcyclohexa-2,4-diene-1-carboxylate -> H2O, water + 2-Succinylbenzoate  (chloroplast)
   Genes: At1g68890/At1g68900
   Note: Imported from aragem model, gpr from Uniprot

Subsystem: MetaCyc:1,4-dihydroxy-2-naphthoate biosynthesis II (plants)